A KEGG organism pathway
Organism: Roseiflexus castenholzii (Prokaryotes > Bacteria > Chloroflexota > Roseiflexus)
Derived from the reference map by orthology, which does not show that the pathway is active here.

## Reaction sequence 1
1) Pyruvate => (S)-2-Acetolactate. (S)-2-Acetolactate + CO2 <=> 2 Pyruvate (R00226, EC 2.2.1.6). Catalysed by acetolactate synthase I/II/III large subunit: Rcas_1557; acetolactate synthase I/III small subunit: Rcas_1556.
2) (S)-2-Acetolactate <=> 3-Hydroxy-3-methyl-2-oxobutanoic acid (R05071, EC 1.1.1.86). Catalysed by ketol-acid reductoisomerase: Rcas_1555.
3) 3-Hydroxy-3-methyl-2-oxobutanoic acid => (R)-2,3-Dihydroxy-3-methylbutanoate. (R)-2,3-Dihydroxy-3-methylbutanoate + NADP+ <=> 3-Hydroxy-3-methyl-2-oxobutanoic acid + NADPH + H+ (R04440, EC 1.1.1.86). Catalysed by ketol-acid reductoisomerase: Rcas_1555.
Alternative to steps 2-3: (S)-2-Acetolactate => (R)-2,3-Dihydroxy-3-methylbutanoate. (R)-2,3-Dihydroxy-3-methylbutanoate + NADP+ <=> (S)-2-Acetolactate + NADPH + H+ (R04439, EC 1.1.1.86). Catalysed by ketol-acid reductoisomerase: Rcas_1555.
4) (R)-2,3-Dihydroxy-3-methylbutanoate => 3-Methyl-2-oxobutanoic acid. (R)-2,3-Dihydroxy-3-methylbutanoate <=> 3-Methyl-2-oxobutanoic acid + H2O (R04441, EC 4.2.1.9). Catalysed by dihydroxy-acid dehydratase: Rcas_2979.
5) 3-Methyl-2-oxobutanoic acid <=> L-Valine. L-Valine + 2-Oxoglutarate <=> 3-Methyl-2-oxobutanoic acid + L-Glutamate (R01214, EC 2.6.1.42). Catalysed by branched-chain amino acid aminotransferase: Rcas_1550, Rcas_2479.
6) New starting compound: 2-Oxobutanoate => (S)-2-Aceto-2-hydroxybutanoate. Pyruvate + 2-Oxobutanoate <=> (S)-2-Aceto-2-hydroxybutanoate + CO2 (R08648, EC 2.2.1.6). Catalysed by acetolactate synthase I/II/III large subunit: Rcas_1557; acetolactate synthase I/III small subunit: Rcas_1556.
7) (S)-2-Aceto-2-hydroxybutanoate <=> (R)-3-Hydroxy-3-methyl-2-oxopentanoate (R05069, EC 1.1.1.86). Catalysed by ketol-acid reductoisomerase: Rcas_1555.
8) (R)-3-Hydroxy-3-methyl-2-oxopentanoate => (R)-2,3-Dihydroxy-3-methylpentanoate. (R)-2,3-Dihydroxy-3-methylpentanoate + NADP+ <=> (R)-3-Hydroxy-3-methyl-2-oxopentanoate + NADPH + H+ (R05068, EC 1.1.1.86). Catalysed by ketol-acid reductoisomerase: Rcas_1555.
9) (R)-2,3-Dihydroxy-3-methylpentanoate => (S)-3-Methyl-2-oxopentanoic acid. (R)-2,3-Dihydroxy-3-methylpentanoate <=> (S)-3-Methyl-2-oxopentanoic acid + H2O (R05070, EC 4.2.1.9). Catalysed by dihydroxy-acid dehydratase: Rcas_2979.
10) (S)-3-Methyl-2-oxopentanoic acid <=> L-Isoleucine. L-Isoleucine + 2-Oxoglutarate <=> (S)-3-Methyl-2-oxopentanoic acid + L-Glutamate (R02199, EC 2.6.1.42). Catalysed by branched-chain amino acid aminotransferase: Rcas_1550, Rcas_2479.

## Reaction sequence 2
1) Oxaloacetate + Acetyl-CoA => Citrate. Citrate + CoA <=> Acetyl-CoA + H2O + Oxaloacetate (R00351, EC 2.3.3.1). Catalysed by citrate synthase: Rcas_0581.
2) Citrate => Isocitrate. Citrate <=> cis-Aconitate + H2O (R01325, EC 4.2.1.3). Catalysed by aconitate hydratase: Rcas_0881. Then: Isocitrate <=> cis-Aconitate + H2O (R01900, EC 4.2.1.3). Catalysed by aconitate hydratase: Rcas_0881. Alternatively: Citrate <=> Isocitrate (R01324, EC 4.2.1.3). Catalysed by aconitate hydratase: Rcas_0881.
3) Isocitrate => 2-Oxoglutarate. Isocitrate + NADP+ <=> Oxalosuccinate + NADPH + H+ (R01899, EC 1.1.1.42). Catalysed by isocitrate dehydrogenase: Rcas_1241. Then: Oxalosuccinate <=> 2-Oxoglutarate + CO2 (R00268, EC 1.1.1.42). Catalysed by isocitrate dehydrogenase: Rcas_1241. Alternatively: Isocitrate + NADP+ <=> 2-Oxoglutarate + CO2 + NADPH + H+ (R00267, EC 1.1.1.42). Catalysed by isocitrate dehydrogenase: Rcas_1241.

## Reaction sequence 3
1) L-Glutamate => N-Acetyl-L-glutamate. Acetyl-CoA + L-Glutamate <=> CoA + N-Acetyl-L-glutamate (R00259, EC 2.3.1.1). Catalysed by amino-acid N-acetyltransferase: Rcas_2311, Rcas_3360; glutamate N-acetyltransferase / amino-acid N-acetyltransferase: Rcas_3355, Rcas_4089.
2) N-Acetyl-L-glutamate => N-Acetyl-L-glutamate 5-phosphate. ATP + N-Acetyl-L-glutamate <=> ADP + N-Acetyl-L-glutamate 5-phosphate (R02649, EC 2.7.2.8). Catalysed by acetylglutamate kinase: Rcas_3361.
3) N-Acetyl-L-glutamate 5-phosphate => N-Acetyl-L-glutamate 5-semialdehyde. N-Acetyl-L-glutamate 5-semialdehyde + Orthophosphate + NADP+ <=> N-Acetyl-L-glutamate 5-phosphate + NADPH + H+ (R03443, EC 1.2.1.38). Catalysed by N-acetyl-gamma-glutamyl-phosphate reductase: Rcas_3362.
4) N-Acetyl-L-glutamate 5-semialdehyde => N-Acetylornithine. N-Acetylornithine + 2-Oxoglutarate <=> N-Acetyl-L-glutamate 5-semialdehyde + L-Glutamate (R02283, EC 2.6.1.11). Catalysed by acetylornithine/N-succinyldiaminopimelate aminotransferase: Rcas_1224.
5) N-Acetylornithine => L-Ornithine. N-Acetylornithine + H2O <=> Acetate + L-Ornithine (R00669, EC 3.5.1.16). Catalysed by acetylornithine deacetylase: Rcas_0019. Alternatively: N-Acetylornithine + L-Glutamate <=> L-Ornithine + N-Acetyl-L-glutamate (R02282, EC 2.3.1.35). Catalysed by glutamate N-acetyltransferase / amino-acid N-acetyltransferase: Rcas_3355, Rcas_4089.

## Reaction sequence 4
1) L-2-Aminoadipate => LysW-gamma-L-alpha-aminoadipate. L-2-Aminoadipate + alpha-Aminoadipate carrier protein LysW + ATP <=> LysW-gamma-L-alpha-aminoadipate + ADP + Orthophosphate (R09775, EC 6.3.2.43). Catalysed by [lysine-biosynthesis-protein LysW]---L-2-aminoadipate ligase: Rcas_3469.
2) LysW-gamma-L-alpha-aminoadipate => LysW-gamma-L-alpha-aminoadipyl 6-phosphate. LysW-gamma-L-alpha-aminoadipate + ATP <=> LysW-gamma-L-alpha-aminoadipyl 6-phosphate + ADP (R09776, EC 2.7.2.17). Catalysed by [amino group carrier protein]-L-2-aminoadipate/L-glutamate 6-kinase: Rcas_3466.
3) LysW-gamma-L-alpha-aminoadipyl 6-phosphate => LysW-gamma-L-alpha-aminoadipate 6-semialdehyde. LysW-gamma-L-alpha-aminoadipyl 6-phosphate + NADPH + H+ <=> LysW-gamma-L-alpha-aminoadipate 6-semialdehyde + NADP+ + Orthophosphate (R09777, EC 1.2.1.103). Catalysed by [amino group carrier protein]-6-phospho-L-2-aminoadipate/5-phospho-L-glutamate reductase: Rcas_3468.
4) LysW-gamma-L-alpha-aminoadipate 6-semialdehyde => LysW-gamma-L-lysine. LysW-gamma-L-alpha-aminoadipate 6-semialdehyde + L-Glutamate <=> LysW-gamma-L-lysine + 2-Oxoglutarate (R09778, EC 2.6.1.118). Catalysed by [amino-group carrier protein]-gamma-(L-lysyl/L-ornithyl)-L-glutamate aminotransferase: Rcas_3460.
5) LysW-gamma-L-lysine => L-Lysine. LysW-gamma-L-lysine + H2O <=> L-Lysine + alpha-Aminoadipate carrier protein LysW (R09779, EC 3.5.1.130). Catalysed by [amino group carrier protein]-lysine/ornithine hydrolase: Rcas_3459.

## Reaction sequence 5
1) 3-Methyl-2-oxobutanoic acid + Acetyl-CoA => alpha-Isopropylmalate. alpha-Isopropylmalate + CoA <=> Acetyl-CoA + 3-Methyl-2-oxobutanoic acid + H2O (R01213, EC 2.3.3.13). Catalysed by 2-isopropylmalate synthase: Rcas_1551, Rcas_1553.
2) alpha-Isopropylmalate => (2R,3S)-3-Isopropylmalate. alpha-Isopropylmalate <=> 2-Isopropylmaleate + H2O (R03968, EC 4.2.1.33). Catalysed by 3-isopropylmalate/(R)-2-methylmalate dehydratase large subunit: Rcas_1549, Rcas_3516; 3-isopropylmalate/(R)-2-methylmalate dehydratase small subunit: Rcas_1548, Rcas_3517. Then: (2R,3S)-3-Isopropylmalate <=> 2-Isopropylmaleate + H2O (R04001, EC 4.2.1.33). Catalysed by 3-isopropylmalate/(R)-2-methylmalate dehydratase large subunit: Rcas_1549, Rcas_3516; 3-isopropylmalate/(R)-2-methylmalate dehydratase small subunit: Rcas_1548, Rcas_3517.
3) (2R,3S)-3-Isopropylmalate => 4-Methyl-2-oxopentanoate. (2R,3S)-3-Isopropylmalate + NAD+ <=> (2S)-2-Isopropyl-3-oxosuccinate + NADH + H+ (R04426, EC 1.1.1.85). Catalysed by 3-isopropylmalate dehydrogenase: Rcas_1546. Then: 4-Methyl-2-oxopentanoate + CO2 <=> (2S)-2-Isopropyl-3-oxosuccinate (R01652). Non-enzymatic.

## Reaction sequence 6
1) Pyruvate + Thiamin diphosphate => 2-(alpha-Hydroxyethyl)thiamine diphosphate. Pyruvate + Thiamin diphosphate <=> 2-(alpha-Hydroxyethyl)thiamine diphosphate + CO2 (R00014, EC 1.2.4.1, 2.2.1.6). Catalysed by pyruvate dehydrogenase E1 component subunit alpha: Rcas_2013; pyruvate dehydrogenase E1 component subunit beta: Rcas_2012; pyruvate dehydrogenase E1 component: Rcas_1946; acetolactate synthase I/II/III large subunit: Rcas_1557; acetolactate synthase I/III small subunit: Rcas_1556.
2) 2-(alpha-Hydroxyethyl)thiamine diphosphate + Enzyme N6-(lipoyl)lysine <=> [Dihydrolipoyllysine-residue acetyltransferase] S-acetyldihydrolipoyllysine + Thiamin diphosphate (R03270, EC 1.2.4.1). Catalysed by pyruvate dehydrogenase E1 component subunit alpha: Rcas_2013; pyruvate dehydrogenase E1 component subunit beta: Rcas_2012; pyruvate dehydrogenase E1 component: Rcas_1946.
3) [Dihydrolipoyllysine-residue acetyltransferase] S-acetyldihydrolipoyllysine => Acetyl-CoA + Enzyme N6-(dihydrolipoyl)lysine. Acetyl-CoA + Enzyme N6-(dihydrolipoyl)lysine <=> CoA + [Dihydrolipoyllysine-residue acetyltransferase] S-acetyldihydrolipoyllysine (R02569, EC 2.3.1.12). Catalysed by pyruvate dehydrogenase E2 component (dihydrolipoyllysine-residue acetyltransferase): Rcas_2011.
Alternative to steps 1-3: Pyruvate => Acetyl-CoA. Pyruvate + CoA + NAD+ <=> Acetyl-CoA + CO2 + NADH + H+ (R00209, EC 1.2.1.104). Catalysed by pyruvate dehydrogenase E1 component subunit alpha: Rcas_2013; pyruvate dehydrogenase E1 component subunit beta: Rcas_2012; pyruvate dehydrogenase E1 component: Rcas_1946; dihydrolipoyl dehydrogenase: Rcas_2104; pyruvate dehydrogenase E2 component (dihydrolipoyllysine-residue acetyltransferase): Rcas_2011. Alternatively: 2 Reduced ferredoxin + Acetyl-CoA + CO2 + 2 H+ <=> 2 Oxidized ferredoxin + Pyruvate + CoA (R01196, EC 1.2.7.1, 1.2.7.11). Catalysed by 2-oxoglutarate/2-oxoacid ferredoxin oxidoreductase subunit alpha: Rcas_2308, Rcas_3577; 2-oxoglutarate/2-oxoacid ferredoxin oxidoreductase subunit beta: Rcas_2309, Rcas_3576; pyruvate-ferredoxin/flavodoxin oxidoreductase: Rcas_4052. Alternatively: Pyruvate + CoA + Oxidized flavodoxin <=> Acetyl-CoA + CO2 + Reduced flavodoxin (R10866, EC 1.2.8.1). Catalysed by pyruvate-ferredoxin/flavodoxin oxidoreductase: Rcas_4052.
4) Enzyme N6-(dihydrolipoyl)lysine => Enzyme N6-(lipoyl)lysine. Enzyme N6-(dihydrolipoyl)lysine + NAD+ <=> Enzyme N6-(lipoyl)lysine + NADH + H+ (R07618, EC 1.8.1.4). Catalysed by dihydrolipoyl dehydrogenase: Rcas_2104.

## Reaction sequence 7 (genes listed for only part of it)
1) L-Glutamate => LysW-L-glutamate. Reaction R10929. No gene is listed for this step.
2) LysW-L-glutamate => LysW-L-glutamyl 5-phosphate. LysW-L-glutamate + ATP <=> LysW-L-glutamyl 5-phosphate + ADP (R10930, EC 2.7.2.19). Catalysed by [amino group carrier protein]-L-2-aminoadipate/L-glutamate 6-kinase: Rcas_3466.
3) LysW-L-glutamyl 5-phosphate => LysW-L-glutamate 5-semialdehyde. LysW-L-glutamyl 5-phosphate + NADPH + H+ <=> LysW-L-glutamate 5-semialdehyde + NADP+ + Orthophosphate (R10931, EC 1.2.1.106). Catalysed by [amino group carrier protein]-6-phospho-L-2-aminoadipate/5-phospho-L-glutamate reductase: Rcas_3468.
4) LysW-L-glutamate 5-semialdehyde => LysW-L-ornithine. LysW-L-glutamate 5-semialdehyde + L-Glutamate <=> LysW-L-ornithine + 2-Oxoglutarate (R10932, EC 2.6.1.-). Catalysed by [amino-group carrier protein]-gamma-(L-lysyl/L-ornithyl)-L-glutamate aminotransferase: Rcas_3460.
5) LysW-L-ornithine => L-Ornithine. LysW-L-ornithine + H2O <=> L-Ornithine + alpha-Aminoadipate carrier protein LysW (R10933, EC 3.5.1.132). Catalysed by [amino group carrier protein]-lysine/ornithine hydrolase: Rcas_3459.

## Reaction sequence 8 (genes listed for only part of it)
1) Pyruvate => (R)-2-Methylmalate. Reaction R07399. No gene is listed for this step.
2) (R)-2-Methylmalate => 2-Methylmaleate. (R)-2-Methylmalate <=> 2-Methylmaleate + H2O (R03896, EC 4.2.1.35). Catalysed by 3-isopropylmalate/(R)-2-methylmalate dehydratase large subunit: Rcas_1549, Rcas_3516; 3-isopropylmalate/(R)-2-methylmalate dehydratase small subunit: Rcas_1548, Rcas_3517.
3) 2-Methylmaleate => D-erythro-3-Methylmalate. 2-Methylmaleate + H2O <=> D-erythro-3-Methylmalate (R03898, EC 4.2.1.35). Catalysed by 3-isopropylmalate/(R)-2-methylmalate dehydratase large subunit: Rcas_1549, Rcas_3516; 3-isopropylmalate/(R)-2-methylmalate dehydratase small subunit: Rcas_1548, Rcas_3517.
4) D-erythro-3-Methylmalate => 2-Oxobutanoate. 2-Oxobutanoate + CO2 + NADH + H+ <=> D-erythro-3-Methylmalate + NAD+ (R00994, EC 1.1.1.85). Catalysed by 3-isopropylmalate dehydrogenase: Rcas_1546.

## Further reactions
(R)-2-Hydroxybutane-1,2,4-tricarboxylate => (Z)-But-1-ene-1,2,4-tricarboxylate. (R)-2-Hydroxybutane-1,2,4-tricarboxylate <=> (Z)-But-1-ene-1,2,4-tricarboxylate + H2O (R03444, EC 4.2.1.114). Catalysed by methanogen homoaconitase large subunit: Rcas_3474; methanogen homoaconitase small subunit: Rcas_3472.
(Z)-But-1-ene-1,2,4-tricarboxylate => Homoisocitrate. Homoisocitrate <=> (Z)-But-1-ene-1,2,4-tricarboxylate + H2O (R04371, EC 4.2.1.114). Catalysed by methanogen homoaconitase large subunit: Rcas_3474; methanogen homoaconitase small subunit: Rcas_3472.
(R)-2-Hydroxybutane-1,2,4-tricarboxylate <=> Homoisocitrate (R09720, EC 4.2.1.114). Catalysed by methanogen homoaconitase large subunit: Rcas_3474; methanogen homoaconitase small subunit: Rcas_3472.
Homoisocitrate => 2-Oxoadipate. Homoisocitrate + NAD+ <=> 2-Oxoadipate + CO2 + NADH + H+ (R01934, EC 1.1.1.87). Catalysed by homoisocitrate dehydrogenase: Rcas_3471.
(R)-(Homo)2-citrate => cis-(Homo)2-aconitate. (R)-(Homo)2-citrate <=> cis-(Homo)2-aconitate + H2O (R10392, EC 4.2.1.114). Catalysed by methanogen homoaconitase large subunit: Rcas_3474; methanogen homoaconitase small subunit: Rcas_3472.
cis-(Homo)2-aconitate => (-)-threo-Iso(homo)2-citrate. cis-(Homo)2-aconitate + H2O <=> (-)-threo-Iso(homo)2-citrate (R10393, EC 4.2.1.114). Catalysed by methanogen homoaconitase large subunit: Rcas_3474; methanogen homoaconitase small subunit: Rcas_3472.
(R)-(Homo)2-citrate <=> (-)-threo-Iso(homo)2-citrate (R10391, EC 4.2.1.114). Catalysed by methanogen homoaconitase large subunit: Rcas_3474; methanogen homoaconitase small subunit: Rcas_3472.
(R)-(Homo)3-citrate => cis-(Homo)3-aconitate. (R)-(Homo)3-citrate <=> cis-(Homo)3-aconitate + H2O (R10395, EC 4.2.1.114). Catalysed by methanogen homoaconitase large subunit: Rcas_3474; methanogen homoaconitase small subunit: Rcas_3472.
cis-(Homo)3-aconitate => (-)-threo-Iso(homo)3-citrate. cis-(Homo)3-aconitate + H2O <=> (-)-threo-Iso(homo)3-citrate (R10396, EC 4.2.1.114). Catalysed by methanogen homoaconitase large subunit: Rcas_3474; methanogen homoaconitase small subunit: Rcas_3472.
(R)-(Homo)3-citrate <=> (-)-threo-Iso(homo)3-citrate (R10394, EC 4.2.1.114). Catalysed by methanogen homoaconitase large subunit: Rcas_3474; methanogen homoaconitase small subunit: Rcas_3472.
L-Aspartate => 4-Phospho-L-aspartate. ATP + L-Aspartate <=> ADP + 4-Phospho-L-aspartate (R00480, EC 2.7.2.4). Catalysed by aspartate kinase: Rcas_3005, Rcas_3187.
4-Phospho-L-aspartate => L-Aspartate 4-semialdehyde. L-Aspartate 4-semialdehyde + Orthophosphate + NADP+ <=> 4-Phospho-L-aspartate + NADPH + H+ (R02291, EC 1.2.1.11). Catalysed by aspartate-semialdehyde dehydrogenase: Rcas_3188.
2-Oxoglutarate <=> L-Glutamate. L-Alanine + 2-Oxoglutarate <=> Pyruvate + L-Glutamate (R00258, EC 2.6.1.2). Catalysed by alanine-synthesizing transaminase: Rcas_3411.
2-Oxoglutarate => Succinyl-CoA. 2 Reduced ferredoxin + Succinyl-CoA + CO2 + 2 H+ <=> 2 Oxidized ferredoxin + 2-Oxoglutarate + CoA (R01197, EC 1.2.7.11, 1.2.7.3). Catalysed by 2-oxoglutarate/2-oxoacid ferredoxin oxidoreductase subunit alpha: Rcas_2308, Rcas_3577; 2-oxoglutarate/2-oxoacid ferredoxin oxidoreductase subunit beta: Rcas_2309, Rcas_3576; 2-oxoglutarate ferredoxin oxidoreductase subunit delta: Rcas_3578; 2-oxoglutarate ferredoxin oxidoreductase subunit gamma: Rcas_3575.
2-Oxoglutarate => Succinyl-CoA. 2-Oxoglutarate + CoA + NAD+ <=> Succinyl-CoA + CO2 + NADH + H+ (R08549, EC 1.2.1.105). Catalysed by 2-oxoglutarate dehydrogenase E1 component: Rcas_1532; dihydrolipoyl dehydrogenase: Rcas_2104; 2-oxoglutarate dehydrogenase E2 component (dihydrolipoamide succinyltransferase): Rcas_1531.
Homoisocitrate => Oxaloglutarate. Homoisocitrate + NAD+ <=> Oxaloglutarate + NADH + H+ (R04862, EC 1.1.1.87). Catalysed by homoisocitrate dehydrogenase: Rcas_3471.
Oxaloglutarate => 2-Oxoadipate. Oxaloglutarate <=> 2-Oxoadipate + CO2 (R01936, EC 1.1.1.87). Catalysed by homoisocitrate dehydrogenase: Rcas_3471.
2-Oxoadipate => Glutaryl-CoA. 2-Oxoadipate + CoA + NAD+ <=> Glutaryl-CoA + CO2 + NADH + H+ (R01933, EC 1.2.1.-). Catalysed by dihydrolipoyl dehydrogenase: Rcas_2104; 2-oxoglutarate dehydrogenase E2 component (dihydrolipoamide succinyltransferase): Rcas_1531.
2-Oxoadipate <=> L-2-Aminoadipate. L-2-Aminoadipate + 2-Oxoglutarate <=> 2-Oxoadipate + L-Glutamate (R01939, EC 2.6.1.39). Catalysed by 2-aminoadipate transaminase: Rcas_1567, Rcas_2796, Rcas_3001.
3-Methyl-2-oxobutanoic acid => 2-Methylpropanoyl-CoA. 3-Methyl-2-oxobutanoic acid + CoA + NAD+ <=> 2-Methylpropanoyl-CoA + CO2 + NADH + H+ (R01210, EC 1.2.1.25). Catalysed by 2-oxoisovalerate dehydrogenase E1 component subunit alpha: Rcas_3063; 2-oxoisovalerate dehydrogenase E1 component subunit beta: Rcas_3062; dihydrolipoyl dehydrogenase: Rcas_2104; 2-oxoisovalerate dehydrogenase E2 component (dihydrolipoyl transacylase): Rcas_2804.
2-Oxobutanoate <=> (S)-2-Aminobutanoate. (S)-2-Aminobutanoate + 2-Oxoglutarate <=> 2-Oxobutanoate + L-Glutamate (R10991, EC 2.6.1.42). Catalysed by branched-chain amino acid aminotransferase: Rcas_1550, Rcas_2479.
(S)-3-Methyl-2-oxopentanoic acid => (S)-2-Methylbutanoyl-CoA. (S)-3-Methyl-2-oxopentanoic acid + CoA + NAD+ <=> (S)-2-Methylbutanoyl-CoA + CO2 + NADH + H+ (R03171, EC 1.2.1.25). Catalysed by 2-oxoisovalerate dehydrogenase E1 component subunit alpha: Rcas_3063; 2-oxoisovalerate dehydrogenase E1 component subunit beta: Rcas_3062; dihydrolipoyl dehydrogenase: Rcas_2104; 2-oxoisovalerate dehydrogenase E2 component (dihydrolipoyl transacylase): Rcas_2804.
alpha-Isopropylmalate => (2R,3S)-3-Isopropylmalate. (2R,3S)-3-Isopropylmalate <=> alpha-Isopropylmalate (R10170, EC 4.2.1.33). Catalysed by 3-isopropylmalate/(R)-2-methylmalate dehydratase large subunit: Rcas_1549, Rcas_3516; 3-isopropylmalate/(R)-2-methylmalate dehydratase small subunit: Rcas_1548, Rcas_3517.
(2R,3S)-3-Isopropylmalate => 4-Methyl-2-oxopentanoate. (2R,3S)-3-Isopropylmalate + NAD+ <=> 4-Methyl-2-oxopentanoate + CO2 + NADH + H+ (R10052, EC 1.1.1.85). Catalysed by 3-isopropylmalate dehydrogenase: Rcas_1546.
4-Methyl-2-oxopentanoate <=> L-Leucine. L-Leucine + 2-Oxoglutarate <=> 4-Methyl-2-oxopentanoate + L-Glutamate (R01090, EC 2.6.1.42). Catalysed by branched-chain amino acid aminotransferase: Rcas_1550, Rcas_2479.
4-Methyl-2-oxopentanoate => 3-Methylbutanoyl-CoA. 4-Methyl-2-oxopentanoate + CoA + NAD+ <=> 3-Methylbutanoyl-CoA + CO2 + NADH + H+ (R01651, EC 1.2.1.25). Catalysed by 2-oxoisovalerate dehydrogenase E1 component subunit alpha: Rcas_3063; 2-oxoisovalerate dehydrogenase E1 component subunit beta: Rcas_3062; dihydrolipoyl dehydrogenase: Rcas_2104; 2-oxoisovalerate dehydrogenase E2 component (dihydrolipoyl transacylase): Rcas_2804.
L-Alanine <=> Pyruvate. L-Alanine + Glyoxylate <=> Pyruvate + Glycine (R00369, EC 2.6.1.-). Catalysed by 2-aminoadipate transaminase: Rcas_1567, Rcas_2796, Rcas_3001.
2-(2'-Methylthio)ethylmalic acid <=> 3-(2'-Methylthio)ethylmalic acid (R08620, EC 4.2.1.170). Catalysed by 3-isopropylmalate/(R)-2-methylmalate dehydratase large subunit: Rcas_1549, Rcas_3516.
Links 2-Oxo-5-methylthiopentanoic acid and Homomethionine. 2-Oxo-5-methylthiopentanoic acid + L-Amino acid <=> Homomethionine + 2-Oxo acid (R08622, EC 2.6.1.-). Catalysed by branched-chain amino acid aminotransferase: Rcas_1550, Rcas_2479.
2-(3'-Methylthio)propylmalic acid <=> 3-(3'-Methylthio)propylmalic acid (R08624, EC 4.2.1.170). Catalysed by 3-isopropylmalate/(R)-2-methylmalate dehydratase large subunit: Rcas_1549, Rcas_3516.
Links 2-Oxo-6-methylthiohexanoic acid and Dihomomethionine. 2-Oxo-6-methylthiohexanoic acid + L-Amino acid <=> Dihomomethionine + 2-Oxo acid (R08626, EC 2.6.1.-). Catalysed by branched-chain amino acid aminotransferase: Rcas_1550, Rcas_2479.
2-(4'-Methylthio)butylmalic acid <=> 3-(4'-Methylthio)butylmalic acid (R08628, EC 4.2.1.170). Catalysed by 3-isopropylmalate/(R)-2-methylmalate dehydratase large subunit: Rcas_1549, Rcas_3516.
2-(5'-Methylthio)pentylmalic acid <=> 3-(5'-Methylthio)pentylmalic acid (R08634, EC 4.2.1.170). Catalysed by 3-isopropylmalate/(R)-2-methylmalate dehydratase large subunit: Rcas_1549, Rcas_3516.
2-(6'-Methylthio)hexylmalic acid <=> 3-(6'-Methylthio)hexylmalic acid (R08641, EC 4.2.1.170). Catalysed by 3-isopropylmalate/(R)-2-methylmalate dehydratase large subunit: Rcas_1549, Rcas_3516.
2-(7'-Methylthio)heptylmalic acid <=> 3-(7'-Methylthio)heptylmalic acid (R08645, EC 4.2.1.170). Catalysed by 3-isopropylmalate/(R)-2-methylmalate dehydratase large subunit: Rcas_1549, Rcas_3516.

This pathway is 2-Oxocarboxylic acid metabolism - Roseiflexus castenholzii.
KEGG pathway rca01210
Class: Pathway map

2-Oxocarboxylic acids, also called 2-oxo acids and alpha-keto acids, are the most elementary set of metabolites that includes pyruvate (2-oxopropanoate), 2-oxobutanoate, oxaloacetate (2-oxosuccinate) and 2-oxoglutarate. This diagram illustrates the architecture of chain extension and modification reaction modules for 2-oxocarboxylic acids. The chain extension module RM001 is a tricarboxylic pathway where acetyl-CoA derived carbon is used to extend the chain length by one. The chain modification modules RM002 (including RM032) and RM033, together with a reductive amination step (RC00006 or RC00036), generate basic and branched-chain amino acids, respectively. The modification module RM030 is used in the biosynthesis of glucosinolates, a class of plant secondary metabolites, for conversion to oxime followed by addition of thio-glucose moiety. Furthermore, the chain extension from 2-oxoadipate to 2-oxosuberate is followed by coenzyme B biosynthesis in methonogenic archaea.

## Modules complete in this genome
Valine/isoleucine biosynthesis, pyruvate => valine / 2-oxobutanoate => isoleucine (M00019)
Ornithine biosynthesis, glutamate => ornithine (M00028)
Lysine biosynthesis, mediated by LysW, 2-aminoadipate => lysine (M00031)
Citrate cycle, first carbon oxidation, oxaloacetate => 2-oxoglutarate (M00010)
Citrate cycle, second carbon oxidation, 2-oxoglutarate => oxaloacetate (M00011)
Leucine biosynthesis, 2-oxoisovalerate => 2-oxoisocaproate (M00432)
Pyruvate oxidation, pyruvate => acetyl-CoA (M00307)
